Lysine degradation in an organism or community that the file does not name
Subsystem of bin3.fa_assembly.RAST.mdl (vicru93/Community-scale-metabolic-modelling-in-AD), a genome-scale metabolic model of an organism or community that the file does not name. It holds 4 reactions and 3 genes.
The model file names no subsystems; reactions are grouped by the subsystem or pathway that their identifiers have in BiGG, VMH, KEGG or MetaCyc, so a group may be only a fragment of its pathway.

- H2O + NAD + 5-Oxopentanoate → NADH + 2 H+ + Glutarate in the cytosol. glutarate-semialdehyde:NAD+ oxidoreductase (EC 1.2.1.20), encoded by bin3.fa_assembly.RAST.CDS.660.
- L-Lysine ⇌ L-beta-Lysine in the cytosol. L-Lysine 2,3-aminomutase (EC 5.4.3.2), encoded by bin3.fa_assembly.RAST.CDS.2174_mRNA and bin3.fa_assembly.RAST.CDS.2174.
- 2-Oxo-6-aminocaproate → H2O + H+ + delta1-Piperideine-2-carboxylate in the cytosol. 6-Amino-2-oxohexanoate cyclation, no gene assigned.
- 2-Aminoadipate 6-semialdehyde + H2O + NADP → NADPH + 2 H+ + L-2-Aminoadipate in the cytosol. L-2-Aminoadipate-6-semialdehyde:NADP+ 6-oxidoreductase (EC 1.2.1.31), no gene assigned.

Genes: bin3.fa_assembly.RAST.CDS.660, bin3.fa_assembly.RAST.CDS.2174_mRNA, bin3.fa_assembly.RAST.CDS.2174